Thiamine metabolism in Gardnerella vaginalis
Subsystem of 2702.502 (emmamglass/bacterialvaginosis_interactions), a genome-scale metabolic model of Gardnerella vaginalis. It holds 3 reactions and 3 genes.
The model file names no subsystems; reactions are grouped by the subsystem or pathway that their identifiers have in BiGG, VMH, KEGG or MetaCyc, so a group may be only a fragment of its pathway.
Gene identifiers with a prefix, such as gva:HMPREF0424_1286, appear to be sequence matches in KEGG and can belong to other species.

1. glycine oxidase (rxn07295_c), EC 1.4.3.19
   Glycine -> Iminoglycine + 2 H+  (cytosol)
   Genes: gva:HMPREF0424_1286

2. ATP:thiamine phosphotransferase (rxn01538_c), EC 2.7.1.89
   Thiamine phosphate + ADP -> ATP + Thiamin  (cytosol)
   Genes: mthd:A3224_15630

3. Thiamine Pyrophosphokinase (rxn32226_c), EC 2.7.6.2
   Thiamin + ATP <-> AMP + TPP + H+  (cytosol)
   Genes: gva:HMPREF0424_0473

Genes: gva:HMPREF0424_0473, gva:HMPREF0424_1286, mthd:A3224_15630